# Nitrogen cycle - Thermoflexus hugenholtzii
KEGG pathway thug01310
Organism: Thermoflexus hugenholtzii (Prokaryotes > Bacteria > Chloroflexota > Thermoflexus)
Derived from the reference map by orthology, which does not show that the pathway is active here.
Only part of this genome's gene assignments is listed here.
Class: Pathway map

## Denitrification, nitrate => nitrogen (module M00529, partly present)
(1) Nitrate => Nitrite. Reaction R00798.
(2) Nitrite => Nitric oxide. Nitric oxide + H2O + Ferricytochrome c <=> Nitrite + Ferrocytochrome c + H+ (R00783, EC 1.7.2.1). Catalysed by nitrite reductase (NO-forming): nirK (KNN16_03795). Alternatively: Nitric oxide + H2O + Oxidized azurin <=> Nitrite + Reduced azurin + H+ (R00785, EC 1.7.2.1). Catalysed by nitrite reductase (NO-forming): nirK.
(3) Nitric oxide => Nitrous oxide. Reaction R00294.
(4) Nitrous oxide => Nitrogen. Nitrogen + 2 Ferricytochrome c + H2O <=> Nitrous oxide + 2 Ferrocytochrome c + 2 H+ (R02804, EC 1.7.2.4). Catalysed by nitrous-oxide reductase: nosZ (KNN16_13190).

## Further reactions
  Nitrite => Ammonia. Ammonia + 2 H2O + 6 Ferricytochrome c <=> Nitrite + 6 Ferrocytochrome c + 6 H+ (R05712, EC 1.7.2.2). Catalysed by nitrite reductase (cytochrome c-552): KNN16_08265; cytochrome c nitrite reductase small subunit: nrfH (KNN16_08270).
